Fatty acid degradation in Klebsiella oxytoca (strain ATCC 8724 / DSM 4798 / JCM 20051 / NBRC 3318 / NRRL B-199 / KCTC 1686)
Subsystem of Path2Models BMID000000141743, a genome-scale metabolic model of Klebsiella oxytoca (strain ATCC 8724 / DSM 4798 / JCM 20051 / NBRC 3318 / NRRL B-199 / KCTC 1686). It holds 34 reactions and 34 genes.
The model assigns no subsystems; reactions are grouped by the KEGG pathway of their KEGG reaction, so a group may be only a fragment of its pathway. Arrows are two-way because the pipeline did not curate directions.

- H(+) + palmitoyl-CoA + FAD <=> H(+) + FADH2 + (E)-hexadec-2-enoyl-CoA in the intracellular. Palmitoyl-CoA:oxygen 2-oxidoreductase (EC 1.3.3.6, 1.3.8.7, 1.3.8.8, 1.3.8.9, 1.3.99.-, 1.3.99.13, 1.3.99.3), encoded by KOX_11675.
- H2O + (E)-hexadec-2-enoyl-CoA <=> (S)-3-hydroxypalmitoyl-CoA in the intracellular. (S)-3-Hydroxyhexadecanoyl-CoA hydro-lyase (EC 4.2.1.17, 4.2.1.74), encoded by KOX_07835 or KOX_19445 or KOX_26655.
- H(+) + NADH(2-) + 3-oxopalmitoyl-CoA(4-) <=> NAD(+) + (S)-3-hydroxypalmitoyl-CoA in the intracellular. (S)-3-Hydroxyhexadecanoyl-CoA:NAD+ oxidoreductase (EC 1.1.1.211, 1.1.1.35), encoded by KOX_07835 or KOX_26655.
- H(+) + NADH(2-) + acetoacetyl-CoA(4-) <=> (S)-3-hydroxybutanoyl-CoA(4-) + NAD(+) in the intracellular. (S)-3-Hydroxybutanoyl-CoA:NAD+ oxidoreductase (EC 1.1.1.157, 1.1.1.211, 1.1.1.35), encoded by KOX_07835 or KOX_26655 or KOX_19455.
- H2O + crotonoyl-CoA(4-) <=> (S)-3-hydroxybutanoyl-CoA(4-) in the intracellular. (S)-3-Hydroxybutanoyl-CoA hydro-lyase (EC 4.2.1.-, 4.2.1.116, 4.2.1.17, 4.2.1.55), encoded by KOX_07835 or KOX_19445 or KOX_26655 or MetaCyc_GH6O_3947_MONOMER or MetaCyc_GH6O_3954_MONOMER.
- (R)-3-hydroxybutanoyl-CoA(4-) <=> (S)-3-hydroxybutanoyl-CoA(4-) in the intracellular. (S)-3-Hydroxybutanoyl-CoA 3-epimerase (EC 5.1.2.3), encoded by KOX_07835 or KOX_26655.
- H(+) + NADH(2-) + 3-oxohexanoyl-CoA <=> (S)-3-hydroxyhexanoyl-CoA + NAD(+) in the intracellular. (S)-hydroxyhexanoyl-CoA:NAD+ oxidoreductase (EC 1.1.1.211, 1.1.1.35), encoded by KOX_07835 or KOX_26655.
- H2O + trans-hex-2-enoyl-CoA <=> (S)-3-hydroxyhexanoyl-CoA in the intracellular. (S)-Hydroxyhexanoyl-CoA hydro-lyase (EC 4.2.1.-, 4.2.1.17, 4.2.1.74), encoded by KOX_07835 or KOX_19445 or KOX_26655.
- H(+) + NADH(2-) + 3-oxooctanoyl-CoA <=> (S)-3-hydroxyoctanoyl-CoA + NAD(+) in the intracellular. (S)-hydroxyoctanoyl-CoA:NAD+ oxidoreductase (EC 1.1.1.211, 1.1.1.35), encoded by KOX_07835 or KOX_26655.
- H2O + trans-oct-2-enoyl-CoA <=> (S)-3-hydroxyoctanoyl-CoA in the intracellular. (S)-Hydroxyoctanoyl-CoA hydro-lyase (EC 4.2.1.17, 4.2.1.74), encoded by KOX_07835 or KOX_19445 or KOX_26655.
- H(+) + NADH(2-) + 3-oxodecanoyl-CoA <=> (S)-3-hydroxydecanoyl-CoA + NAD(+) in the intracellular. (S)-hydroxydecanoyl-CoA:NAD+ oxidoreductase (EC 1.1.1.211, 1.1.1.35), encoded by KOX_07835 or KOX_26655.
- H2O + trans-dec-2-enoyl-CoA <=> (S)-3-hydroxydecanoyl-CoA in the intracellular. (S)-Hydroxydecanoyl-CoA hydro-lyase (EC 4.2.1.17, 4.2.1.74), encoded by KOX_07835 or KOX_19445 or KOX_26655 or MetaCyc_GH6O_3947_MONOMER or MetaCyc_GH6O_3954_MONOMER.
- H(+) + NADH(2-) + 3-oxolauroyl-CoA <=> (S)-3-hydroxylauroyl-CoA + NAD(+) in the intracellular. (S)-3-hydroxydodecanoyl-CoA:NAD+ oxidoreductase (EC 1.1.1.211, 1.1.1.35), encoded by KOX_07835 or KOX_26655.
- H2O + trans-dodec-2-enoyl-CoA(4-) <=> (S)-3-hydroxylauroyl-CoA in the intracellular. (S)-3-Hydroxydodecanoyl-CoA hydro-lyase (EC 4.2.1.17, 4.2.1.74), encoded by KOX_07835 or KOX_19445 or KOX_26655.
- H(+) + NADH(2-) + aldehyde <=> NAD(+) + a primary alcohol in the intracellular. primary_alcohol:NAD+ oxidoreductase (EC 1.1.1.1, 1.1.1.71), encoded by KOX_19595 or KOX_20090 or KOX_23025 or MetaCyc_GH6O_586_MONOMER or MetaCyc_GH6O_1318_MONOMER or MetaCyc_GH6O_3355_MONOMER or MetaCyc_GH6O_4668_MONOMER or MetaCyc_GH6O_4914_MONOMER or MetaCyc_GH6O_5467_MONOMER.
- H(+) + NADH(2-) + 3-oxotetradecanoyl-CoA <=> (S)-3-hydroxytetradecanoyl-CoA + NAD(+) in the intracellular. (S)-3-Hydroxytetradecanoyl-CoA:NAD+ oxidoreductase (EC 1.1.1.211, 1.1.1.35), encoded by KOX_07835 or KOX_26655.
- H2O + trans-tetradec-2-enoyl-CoA <=> (S)-3-hydroxytetradecanoyl-CoA in the intracellular. (S)-3-Hydroxytetradecanoyl-CoA hydro-lyase (EC 4.2.1.17, 4.2.1.74), encoded by KOX_07835 or KOX_19445 or KOX_26655.
- H2O + aldehyde + NAD(+) <=> 2 H(+) + NADH(2-) + fatty acid anion in the intracellular. Aldehyde:NAD+ oxidoreductase (EC 1.2.1.3, 1.2.1.5), encoded by KOX_00375 or MetaCyc_GH6O_79_MONOMER or MetaCyc_GH6O_312_MONOMER or MetaCyc_GH6O_2036_MONOMER or MetaCyc_GH6O_3947_MONOMER or MetaCyc_GH6O_3971_MONOMER or MetaCyc_GH6O_4021_MONOMER or MetaCyc_GH6O_4962_MONOMER or MetaCyc_GH6O_5468_MONOMER.
- H(+) + FADH2 + trans-dec-2-enoyl-CoA <=> H(+) + decanoyl-CoA + FAD in the intracellular. Decanoyl-CoA:(acceptor) 2,3-oxidoreductase (EC 1.3.3.6, 1.3.8.7, 1.3.8.8, 1.3.99.-, 1.3.99.13, 1.3.99.3), encoded by KOX_11675.
- CoA + 3-oxolauroyl-CoA <=> acetyl-CoA(4-) + decanoyl-CoA in the intracellular. Decanoyl-CoA:acetyl-CoA C-acyltransferase (EC 2.3.1.155, 2.3.1.16, 2.3.1.9), encoded by KOX_07830 or KOX_26660.
- CoA + 3-oxohexanoyl-CoA <=> acetyl-CoA(4-) + butanoyl-CoA in the intracellular. butanoyl-CoA:acetyl-CoA C-butanoyltransferase (EC 2.3.1.155, 2.3.1.16, 2.3.1.9), encoded by KOX_01800 or KOX_02020 or KOX_02110 or KOX_07830 or KOX_26660.
- CoA + 3-oxooctanoyl-CoA <=> acetyl-CoA(4-) + hexanoyl-CoA in the intracellular. Hexanoyl-CoA:acetyl-CoA C-acyltransferase (EC 2.3.1.155, 2.3.1.16, 2.3.1.9), encoded by KOX_07830 or KOX_26660.
- CoA + 3-oxodecanoyl-CoA <=> acetyl-CoA(4-) + octanoyl-CoA(4-) in the intracellular. Octanoyl-CoA:acetyl-CoA C-acyltransferase (EC 2.3.1.155, 2.3.1.16, 2.3.1.9), encoded by KOX_07830 or KOX_26660.
- CoA + 3-oxotetradecanoyl-CoA <=> acetyl-CoA(4-) + lauroyl-CoA(4-) in the intracellular. Lauroyl-CoA:acetyl-CoA C-acyltransferase (EC 2.3.1.155, 2.3.1.16, 2.3.1.9), encoded by KOX_07830 or KOX_26660.
- CoA + 3-oxopalmitoyl-CoA(4-) <=> acetyl-CoA(4-) + myristoyl-CoA(4-) in the intracellular. myristoyl-CoA:acetylCoA C-myristoyltransferase (EC 2.3.1.155, 2.3.1.16, 2.3.1.9), encoded by KOX_07830 or KOX_26660.
- CoA + acetoacetyl-CoA(4-) <=> 2 acetyl-CoA(4-) in the intracellular. Acetyl-CoA:acetyl-CoA C-acetyltransferase (EC 2.3.1.16, 2.3.1.9), encoded by KOX_01800 or KOX_02020 or KOX_02110.
- H(+) + myristoyl-CoA(4-) + FAD <=> H(+) + FADH2 + trans-tetradec-2-enoyl-CoA in the intracellular. Tetradecanoyl-CoA:(acceptor) 2,3-oxidoreductase (EC 1.3.3.6, 1.3.8.7, 1.3.8.8, 1.3.8.9, 1.3.99.-, 1.3.99.13, 1.3.99.3), encoded by KOX_11675.
- H(+) + lauroyl-CoA(4-) + FAD <=> H(+) + FADH2 + trans-dodec-2-enoyl-CoA(4-) in the intracellular. Lauroyl-CoA:(acceptor) 2,3-oxidoreductase (EC 1.3.3.6, 1.3.8.7, 1.3.8.8, 1.3.99.-, 1.3.99.13, 1.3.99.3), encoded by KOX_11675.
- H(+) + octanoyl-CoA(4-) + FAD <=> H(+) + FADH2 + trans-oct-2-enoyl-CoA in the intracellular. Octanoyl-CoA:oxygen 2-oxidoreductase (EC 1.3.3.6, 1.3.8.7, 1.3.8.8, 1.3.99.-, 1.3.99.13, 1.3.99.3), encoded by KOX_11675.
- H(+) + FADH2 + trans-hex-2-enoyl-CoA <=> H(+) + hexanoyl-CoA + FAD in the intracellular. Hexanoyl-CoA:(acceptor) 2,3-oxidoreductase (EC 1.3.3.6, 1.3.8.1, 1.3.8.7, 1.3.8.8, 1.3.99.-, 1.3.99.13, 1.3.99.2, 1.3.99.3), encoded by KOX_11675.
- H(+) + crotonoyl-CoA(4-) + FADH2 <=> H(+) + butanoyl-CoA + FAD in the intracellular. Butanoyl-CoA:oxygen 2-oxidoreductase (EC 1.3.3.6, 1.3.8.1, 1.3.8.7, 1.3.99.-, 1.3.99.2, 1.3.99.3), encoded by KOX_11675.
- ATP + oleate + holo-[acyl-carrier protein] <=> diphosphate(3-) + AMP + acyl-[acyl-carrier protein] in the intracellular. Long-chain-fatty-acid:[acyl-carrier-protein] ligase (AMP-forming) (EC 6.2.1.20), encoded by KOX_01650 or MetaCyc_GH6O_340_MONOMER.
- diphosphate(3-) + AMP + palmitoyl-CoA <=> palmitate + CoA + ATP in the intracellular. Palmitate:CoA ligase (AMP-forming) (EC 6.2.1.12, 6.2.1.3), encoded by KOX_23560 or MetaCyc_GH6O_407_MONOMER or MetaCyc_GH6O_4775_MONOMER.
- trans,cis-Lauro-2,6-dienoyl-CoA <=> cis,cis-3,6-Dodecadienoyl-CoA in the intracellular. cis,cis-3,6-Dodecadienoyl-CoA delta3-cis-delta2-trans-isomerase (EC 5.3.3.8), encoded by KOX_07835 or KOX_26655.

Genes: KOX_11675, KOX_07835, KOX_26655, KOX_19455, KOX_19445, MetaCyc_GH6O_3947_MONOMER, MetaCyc_GH6O_3954_MONOMER, KOX_01650, MetaCyc_GH6O_340_MONOMER, KOX_01800, KOX_02020, KOX_02110, KOX_07830, KOX_26660, KOX_19595, KOX_20090, KOX_23025, MetaCyc_GH6O_586_MONOMER, MetaCyc_GH6O_1318_MONOMER, MetaCyc_GH6O_3355_MONOMER, MetaCyc_GH6O_4668_MONOMER, MetaCyc_GH6O_4914_MONOMER, MetaCyc_GH6O_5467_MONOMER, KOX_00375, MetaCyc_GH6O_79_MONOMER, MetaCyc_GH6O_312_MONOMER, MetaCyc_GH6O_2036_MONOMER, MetaCyc_GH6O_3971_MONOMER, MetaCyc_GH6O_4021_MONOMER, MetaCyc_GH6O_4962_MONOMER, MetaCyc_GH6O_5468_MONOMER, KOX_23560, MetaCyc_GH6O_407_MONOMER, MetaCyc_GH6O_4775_MONOMER